A KEGG organism pathway
Organism: Streptomyces parvus (Prokaryotes > Bacteria > Actinomycetota > Streptomyces)
Derived from the reference map by orthology, which does not show that the pathway is active here.
Only part of this genome's gene assignments is listed here. (part 1 of 4)

Reaction sequence 1 (genes listed for only part of it)
1. Palmitoyl-CoA <=> trans-Hexadec-2-enoyl-CoA. Reaction R01279.
2. trans-Hexadec-2-enoyl-CoA <=> (S)-3-Hydroxyhexadecanoyl-CoA. (S)-3-Hydroxyhexadecanoyl-CoA <=> trans-Hexadec-2-enoyl-CoA + H2O (R04738, EC 4.2.1.17). Catalysed by 3-hydroxyacyl-CoA dehydrogenase / enoyl-CoA hydratase / 3-hydroxybutyryl-CoA epimerase: ABXI76_03440.
3. (S)-3-Hydroxyhexadecanoyl-CoA <=> 3-Oxopalmitoyl-CoA. (S)-3-Hydroxyhexadecanoyl-CoA + NAD+ <=> 3-Oxopalmitoyl-CoA + NADH + H+ (R04737, EC 1.1.1.35). Catalysed by 3-hydroxyacyl-CoA dehydrogenase / enoyl-CoA hydratase / 3-hydroxybutyryl-CoA epimerase: ABXI76_03440.
4. 3-Oxopalmitoyl-CoA <=> Tetradecanoyl-CoA + Acetyl-CoA. Tetradecanoyl-CoA + Acetyl-CoA <=> CoA + 3-Oxopalmitoyl-CoA (R03991, EC 2.3.1.16). Catalysed by acetyl-CoA acyltransferase: ABXI76_27035.
5. Tetradecanoyl-CoA <=> trans-Tetradec-2-enoyl-CoA. Reaction R03990.
6. trans-Tetradec-2-enoyl-CoA <=> (S)-3-Hydroxytetradecanoyl-CoA. (S)-3-Hydroxytetradecanoyl-CoA <=> trans-Tetradec-2-enoyl-CoA + H2O (R04740, EC 4.2.1.17). Catalysed by 3-hydroxyacyl-CoA dehydrogenase / enoyl-CoA hydratase / 3-hydroxybutyryl-CoA epimerase: ABXI76_03440.
7. (S)-3-Hydroxytetradecanoyl-CoA <=> 3-Oxotetradecanoyl-CoA. (S)-3-Hydroxytetradecanoyl-CoA + NAD+ <=> 3-Oxotetradecanoyl-CoA + NADH (R04739, EC 1.1.1.35). Catalysed by 3-hydroxyacyl-CoA dehydrogenase / enoyl-CoA hydratase / 3-hydroxybutyryl-CoA epimerase: ABXI76_03440.
8. 3-Oxotetradecanoyl-CoA <=> Lauroyl-CoA + Acetyl-CoA. Lauroyl-CoA + Acetyl-CoA <=> CoA + 3-Oxotetradecanoyl-CoA (R03858, EC 2.3.1.16). Catalysed by acetyl-CoA acyltransferase: ABXI76_27035.
9. Lauroyl-CoA <=> 2-trans-Dodecenoyl-CoA. Reaction R03857.
10. 2-trans-Dodecenoyl-CoA <=> (S)-3-Hydroxydodecanoyl-CoA. (S)-3-Hydroxydodecanoyl-CoA <=> 2-trans-Dodecenoyl-CoA + H2O (R04170, EC 4.2.1.17). Catalysed by 3-hydroxyacyl-CoA dehydrogenase / enoyl-CoA hydratase / 3-hydroxybutyryl-CoA epimerase: ABXI76_03440.
11. (S)-3-Hydroxydodecanoyl-CoA <=> 3-Oxododecanoyl-CoA. (S)-3-Hydroxydodecanoyl-CoA + NAD+ <=> 3-Oxododecanoyl-CoA + NADH + H+ (R04741, EC 1.1.1.35). Catalysed by 3-hydroxyacyl-CoA dehydrogenase / enoyl-CoA hydratase / 3-hydroxybutyryl-CoA epimerase: ABXI76_03440.
12. 3-Oxododecanoyl-CoA <=> Decanoyl-CoA + Acetyl-CoA. Decanoyl-CoA + Acetyl-CoA <=> CoA + 3-Oxododecanoyl-CoA (R04742, EC 2.3.1.16). Catalysed by acetyl-CoA acyltransferase: ABXI76_27035.
13. Decanoyl-CoA <=> trans-Dec-2-enoyl-CoA. Reaction R04754.
14. trans-Dec-2-enoyl-CoA <=> (S)-Hydroxydecanoyl-CoA. (S)-Hydroxydecanoyl-CoA <=> trans-Dec-2-enoyl-CoA + H2O (R04744, EC 4.2.1.17). Catalysed by 3-hydroxyacyl-CoA dehydrogenase / enoyl-CoA hydratase / 3-hydroxybutyryl-CoA epimerase: ABXI76_03440.
15. (S)-Hydroxydecanoyl-CoA <=> 3-Oxodecanoyl-CoA. Reaction R04743.
16. 3-Oxodecanoyl-CoA <=> Octanoyl-CoA + Acetyl-CoA. Octanoyl-CoA + Acetyl-CoA <=> CoA + 3-Oxodecanoyl-CoA (R03778, EC 2.3.1.16). Catalysed by acetyl-CoA acyltransferase: ABXI76_27035.
17. Octanoyl-CoA <=> trans-Oct-2-enoyl-CoA. Reaction R03777.
18. trans-Oct-2-enoyl-CoA <=> (S)-3-Hydroxyoctanoyl-CoA. (S)-3-Hydroxyoctanoyl-CoA <=> trans-Oct-2-enoyl-CoA + H2O (R04746, EC 4.2.1.17). Catalysed by 3-hydroxyacyl-CoA dehydrogenase / enoyl-CoA hydratase / 3-hydroxybutyryl-CoA epimerase: ABXI76_03440.
19. (S)-3-Hydroxyoctanoyl-CoA <=> 3-Oxooctanoyl-CoA. (S)-3-Hydroxyoctanoyl-CoA + NAD+ <=> 3-Oxooctanoyl-CoA + NADH + H+ (R04745, EC 1.1.1.35). Catalysed by 3-hydroxyacyl-CoA dehydrogenase / enoyl-CoA hydratase / 3-hydroxybutyryl-CoA epimerase: ABXI76_03440.
20. 3-Oxooctanoyl-CoA <=> Hexanoyl-CoA + Acetyl-CoA. Hexanoyl-CoA + Acetyl-CoA <=> CoA + 3-Oxooctanoyl-CoA (R04747, EC 2.3.1.16). Catalysed by acetyl-CoA acyltransferase: ABXI76_27035.
21. Hexanoyl-CoA <=> trans-Hex-2-enoyl-CoA. Reaction R04751.
22. trans-Hex-2-enoyl-CoA <=> (S)-Hydroxyhexanoyl-CoA. (S)-Hydroxyhexanoyl-CoA <=> trans-Hex-2-enoyl-CoA + H2O (R04749, EC 4.2.1.17). Catalysed by 3-hydroxyacyl-CoA dehydrogenase / enoyl-CoA hydratase / 3-hydroxybutyryl-CoA epimerase: ABXI76_03440.
23. (S)-Hydroxyhexanoyl-CoA <=> 3-Oxohexanoyl-CoA. (S)-Hydroxyhexanoyl-CoA + NAD+ <=> 3-Oxohexanoyl-CoA + NADH + H+ (R04748, EC 1.1.1.35). Catalysed by 3-hydroxyacyl-CoA dehydrogenase / enoyl-CoA hydratase / 3-hydroxybutyryl-CoA epimerase: ABXI76_03440.
24. 3-Oxohexanoyl-CoA <=> Butanoyl-CoA + Acetyl-CoA. Acetyl-CoA + Butanoyl-CoA <=> CoA + 3-Oxohexanoyl-CoA (R01177, EC 2.3.1.16). Catalysed by acetyl-CoA acyltransferase: ABXI76_27035.
25. Butanoyl-CoA <=> Crotonoyl-CoA. Reaction R01175.
26. Crotonoyl-CoA <=> (S)-3-Hydroxybutanoyl-CoA. (S)-3-Hydroxybutanoyl-CoA <=> Crotonoyl-CoA + H2O (R03026, EC 4.2.1.17). Catalysed by 3-hydroxyacyl-CoA dehydrogenase / enoyl-CoA hydratase / 3-hydroxybutyryl-CoA epimerase: ABXI76_03440.
27. (S)-3-Hydroxybutanoyl-CoA <=> Acetoacetyl-CoA. (S)-3-Hydroxybutanoyl-CoA + NAD+ <=> Acetoacetyl-CoA + NADH + H+ (R01975, EC 1.1.1.35). Catalysed by 3-hydroxyacyl-CoA dehydrogenase / enoyl-CoA hydratase / 3-hydroxybutyryl-CoA epimerase: ABXI76_03440.
28. Acetoacetyl-CoA <=> Acetyl-CoA. 2 Acetyl-CoA <=> CoA + Acetoacetyl-CoA (R00238, EC 2.3.1.16). Catalysed by acetyl-CoA acyltransferase: ABXI76_27035.

Reaction sequence 2 (genes listed for only part of it)
1. Pyruvate <=> (S)-2-Acetolactate. (S)-2-Acetolactate + CO2 <=> 2 Pyruvate (R00226, EC 2.2.1.6). Catalysed by acetolactate synthase I/III small subunit: ilvN (ABXI76_09660).
2. (S)-2-Acetolactate <=> 3-Hydroxy-3-methyl-2-oxobutanoic acid (R05071, EC 1.1.1.86). Catalysed by ketol-acid reductoisomerase: ilvC (ABXI76_09655).
3. 3-Hydroxy-3-methyl-2-oxobutanoic acid => (R)-2,3-Dihydroxy-3-methylbutanoate. (R)-2,3-Dihydroxy-3-methylbutanoate + NADP+ <=> 3-Hydroxy-3-methyl-2-oxobutanoic acid + NADPH + H+ (R04440, EC 1.1.1.86). Catalysed by ketol-acid reductoisomerase: ilvC.
Alternative to steps 2-3: (S)-2-Acetolactate => (R)-2,3-Dihydroxy-3-methylbutanoate. (R)-2,3-Dihydroxy-3-methylbutanoate + NADP+ <=> (S)-2-Acetolactate + NADPH + H+ (R04439, EC 1.1.1.86). Catalysed by ketol-acid reductoisomerase: ilvC.
4. (R)-2,3-Dihydroxy-3-methylbutanoate <=> 3-Methyl-2-oxobutanoic acid. (R)-2,3-Dihydroxy-3-methylbutanoate <=> 3-Methyl-2-oxobutanoic acid + H2O (R04441, EC 4.2.1.9). Catalysed by dihydroxy-acid dehydratase: ilvD (ABXI76_20790).
5. 3-Methyl-2-oxobutanoic acid <=> L-Valine. Reaction R01214.
6. New starting compound: 2-Oxobutanoate <=> (S)-2-Aceto-2-hydroxybutanoate. Pyruvate + 2-Oxobutanoate <=> (S)-2-Aceto-2-hydroxybutanoate + CO2 (R08648, EC 2.2.1.6). Catalysed by acetolactate synthase I/III small subunit: ilvN.
7. (S)-2-Aceto-2-hydroxybutanoate <=> (R)-3-Hydroxy-3-methyl-2-oxopentanoate (R05069, EC 1.1.1.86). Catalysed by ketol-acid reductoisomerase: ilvC.
8. (R)-3-Hydroxy-3-methyl-2-oxopentanoate => (R)-2,3-Dihydroxy-3-methylpentanoate. (R)-2,3-Dihydroxy-3-methylpentanoate + NADP+ <=> (R)-3-Hydroxy-3-methyl-2-oxopentanoate + NADPH + H+ (R05068, EC 1.1.1.86). Catalysed by ketol-acid reductoisomerase: ilvC.
9. (R)-2,3-Dihydroxy-3-methylpentanoate <=> (S)-3-Methyl-2-oxopentanoic acid. (R)-2,3-Dihydroxy-3-methylpentanoate <=> (S)-3-Methyl-2-oxopentanoic acid + H2O (R05070, EC 4.2.1.9). Catalysed by dihydroxy-acid dehydratase: ilvD.
10. (S)-3-Methyl-2-oxopentanoic acid <=> L-Isoleucine. Reaction R02199.

Reaction sequence 3 (genes listed for only part of it)
1. 5-Phospho-alpha-D-ribose 1-diphosphate + L-Glutamine <=> 5-Phosphoribosylamine. 5-Phosphoribosylamine + Diphosphate + L-Glutamate <=> L-Glutamine + 5-Phospho-alpha-D-ribose 1-diphosphate + H2O (R01072, EC 2.4.2.14). Catalysed by amidophosphoribosyltransferase: purF (ABXI76_19365).
2. 5-Phosphoribosylamine <=> 5'-Phosphoribosylglycinamide. ATP + 5-Phosphoribosylamine + Glycine <=> ADP + Orthophosphate + 5'-Phosphoribosylglycinamide (R04144, EC 6.3.4.13). Catalysed by phosphoribosylamine---glycine ligase: purD (ABXI76_19270).
3. 5'-Phosphoribosylglycinamide <=> 5'-Phosphoribosyl-N-formylglycinamide. 10-Formyltetrahydrofolate + 5'-Phosphoribosylglycinamide <=> Tetrahydrofolate + 5'-Phosphoribosyl-N-formylglycinamide (R04325, EC 2.1.2.2). Catalysed by phosphoribosylglycinamide formyltransferase 1: purN (ABXI76_13475).
4. 5'-Phosphoribosyl-N-formylglycinamide <=> 2-(Formamido)-N1-(5'-phosphoribosyl)acetamidine. ATP + 5'-Phosphoribosyl-N-formylglycinamide + L-Glutamine + H2O <=> ADP + Orthophosphate + 2-(Formamido)-N1-(5'-phosphoribosyl)acetamidine + L-Glutamate (R04463, EC 6.3.5.3). Catalysed by phosphoribosylformylglycinamidine synthase subunit PurS: purS (ABXI76_19330); phosphoribosylformylglycinamidine synthase subunit PurQ / glutaminase: purQ (ABXI76_19335); phosphoribosylformylglycinamidine synthase subunit PurL: purL (ABXI76_19340).
5. 2-(Formamido)-N1-(5'-phosphoribosyl)acetamidine <=> Aminoimidazole ribotide. ATP + 2-(Formamido)-N1-(5'-phosphoribosyl)acetamidine <=> ADP + Orthophosphate + Aminoimidazole ribotide (R04208, EC 6.3.3.1). Catalysed by phosphoribosylformylglycinamidine cyclo-ligase: purM (ABXI76_19370).
6. Aminoimidazole ribotide <=> 5-Carboxyamino-1-(5-phospho-D-ribosyl)imidazole. Reaction R07404.
7. 5-Carboxyamino-1-(5-phospho-D-ribosyl)imidazole <=> 1-(5-Phospho-D-ribosyl)-5-amino-4-imidazolecarboxylate (R07405, EC 5.4.99.18). Catalysed by 5-(carboxyamino)imidazole ribonucleotide mutase: purE (ABXI76_23175).
8. 1-(5-Phospho-D-ribosyl)-5-amino-4-imidazolecarboxylate <=> 1-(5'-Phosphoribosyl)-5-amino-4-(N-succinocarboxamide)-imidazole. Reaction R04591.
9. 1-(5'-Phosphoribosyl)-5-amino-4-(N-succinocarboxamide)-imidazole <=> 1-(5'-Phosphoribosyl)-5-amino-4-imidazolecarboxamide. 1-(5'-Phosphoribosyl)-5-amino-4-(N-succinocarboxamide)-imidazole <=> Fumarate + 1-(5'-Phosphoribosyl)-5-amino-4-imidazolecarboxamide (R04559, EC 4.3.2.2). Catalysed by adenylosuccinate lyase: purB (ABXI76_32570).
10. 1-(5'-Phosphoribosyl)-5-amino-4-imidazolecarboxamide <=> 1-(5'-Phosphoribosyl)-5-formamido-4-imidazolecarboxamide. 10-Formyltetrahydrofolate + 1-(5'-Phosphoribosyl)-5-amino-4-imidazolecarboxamide <=> Tetrahydrofolate + 1-(5'-Phosphoribosyl)-5-formamido-4-imidazolecarboxamide (R04560, EC 2.1.2.3). Catalysed by phosphoribosylaminoimidazolecarboxamide formyltransferase / IMP cyclohydrolase: purH (ABXI76_13470).
11. 1-(5'-Phosphoribosyl)-5-formamido-4-imidazolecarboxamide <=> IMP. IMP + H2O <=> 1-(5'-Phosphoribosyl)-5-formamido-4-imidazolecarboxamide (R01127, EC 3.5.4.10). Catalysed by phosphoribosylaminoimidazolecarboxamide formyltransferase / IMP cyclohydrolase: purH.

Reaction sequence 4 (genes listed for only part of it)
1. L-Aspartate <=> 4-Phospho-L-aspartate. Reaction R00480.
2. 4-Phospho-L-aspartate <=> L-Aspartate 4-semialdehyde. Reaction R02291.
3. L-Aspartate 4-semialdehyde <=> (2S,4S)-4-Hydroxy-2,3,4,5-tetrahydrodipicolinate. Reaction R10147.
4. (2S,4S)-4-Hydroxy-2,3,4,5-tetrahydrodipicolinate <=> 2,3,4,5-Tetrahydrodipicolinate. 2,3,4,5-Tetrahydrodipicolinate + NAD+ + H2O <=> (2S,4S)-4-Hydroxy-2,3,4,5-tetrahydrodipicolinate + NADH + H+ (R04198, EC 1.17.1.8). Catalysed by 4-hydroxy-tetrahydrodipicolinate reductase: dapB (ABXI76_08555). Alternatively: 2,3,4,5-Tetrahydrodipicolinate + NADP+ + H2O <=> (2S,4S)-4-Hydroxy-2,3,4,5-tetrahydrodipicolinate + NADPH + H+ (R04199, EC 1.17.1.8). Catalysed by 4-hydroxy-tetrahydrodipicolinate reductase: dapB.
5. 2,3,4,5-Tetrahydrodipicolinate <=> N-Succinyl-2-L-amino-6-oxoheptanedioate. Succinyl-CoA + 2,3,4,5-Tetrahydrodipicolinate + H2O <=> CoA + N-Succinyl-2-L-amino-6-oxoheptanedioate (R04365, EC 2.3.1.117). Catalysed by 2,3,4,5-tetrahydropyridine-2,6-dicarboxylate N-succinyltransferase: dapD (ABXI76_29340).
6. N-Succinyl-2-L-amino-6-oxoheptanedioate <=> N-Succinyl-LL-2,6-diaminoheptanedioate. N-Succinyl-LL-2,6-diaminoheptanedioate + 2-Oxoglutarate <=> N-Succinyl-2-L-amino-6-oxoheptanedioate + L-Glutamate (R04475, EC 2.6.1.17). Catalysed by N-succinyldiaminopimelate aminotransferase: ABXI76_17160.
7. N-Succinyl-LL-2,6-diaminoheptanedioate <=> LL-2,6-Diaminoheptanedioate. N-Succinyl-LL-2,6-diaminoheptanedioate + H2O <=> Succinate + LL-2,6-Diaminoheptanedioate (R02734, EC 3.5.1.18). Catalysed by succinyl-diaminopimelate desuccinylase: dapE (ABXI76_11795).
8. LL-2,6-Diaminoheptanedioate <=> meso-2,6-Diaminoheptanedioate (R02735, EC 5.1.1.7). Catalysed by diaminopimelate epimerase: dapF (ABXI76_08290).
9. meso-2,6-Diaminoheptanedioate <=> L-Lysine. meso-2,6-Diaminoheptanedioate <=> L-Lysine + CO2 (R00451, EC 4.1.1.20). Catalysed by diaminopimelate decarboxylase: lysA (ABXI76_10655).

Reaction sequence 5 (genes listed for only part of it)
1. Oxaloacetate + Acetyl-CoA <=> Citrate. Reaction R00351.
2. Citrate <=> Isocitrate. Citrate <=> cis-Aconitate + H2O (R01325, EC 4.2.1.3). Catalysed by aconitate hydratase A / 2-methylisocitrate dehydratase: acnA (ABXI76_07080). Then: Isocitrate <=> cis-Aconitate + H2O (R01900, EC 4.2.1.3). Catalysed by aconitate hydratase A / 2-methylisocitrate dehydratase: acnA. Alternatively: Citrate <=> Isocitrate (R01324, EC 4.2.1.3). Catalysed by aconitate hydratase A / 2-methylisocitrate dehydratase: acnA.
3. Isocitrate <=> 2-Oxoglutarate. Isocitrate + NADP+ <=> Oxalosuccinate + NADPH + H+ (R01899, EC 1.1.1.42). Catalysed by isocitrate dehydrogenase: ABXI76_04880. Then: Oxalosuccinate <=> 2-Oxoglutarate + CO2 (R00268, EC 1.1.1.42). Catalysed by isocitrate dehydrogenase: ABXI76_04880. Alternatively: Isocitrate + NADP+ <=> 2-Oxoglutarate + CO2 + NADPH + H+ (R00267, EC 1.1.1.42). Catalysed by isocitrate dehydrogenase: ABXI76_04880.

Reaction sequence 6 (genes listed for only part of it)
1. alpha-D-Glucose <=> alpha-D-Glucose 6-phosphate. Polyphosphate + alpha-D-Glucose <=> Polyphosphate + alpha-D-Glucose 6-phosphate (R02189, EC 2.7.1.63). Catalysed by polyphosphate glucokinase: ppgK (ABXI76_12305).
2. alpha-D-Glucose 6-phosphate <=> D-Fructose 6-phosphate (R13199, EC 5.3.1.9). Catalysed by glucose-6-phosphate isomerase: pgi (ABXI76_29200).
3. D-Fructose 6-phosphate <=> D-Fructose 1,6-bisphosphate. Reaction R00756 or R05805.
4. D-Fructose 1,6-bisphosphate <=> Glycerone phosphate + D-Glyceraldehyde 3-phosphate (R01068, EC 4.1.2.13). Catalysed by fructose-bisphosphate aldolase, class II: ABXI76_00680.
5. Glycerone phosphate <=> D-Glyceraldehyde 3-phosphate. D-Glyceraldehyde 3-phosphate <=> Glycerone phosphate (R01015, EC 5.3.1.1). Catalysed by triosephosphate isomerase (TIM): tpiA (ABXI76_29185).
6. D-Glyceraldehyde 3-phosphate <=> 3-Phospho-D-glyceroyl phosphate. Reaction R01061 or R01063.
7. 3-Phospho-D-glyceroyl phosphate <=> 3-Phospho-D-glycerate. Reaction R01512.
8. 3-Phospho-D-glycerate <=> 2-Phospho-D-glycerate. Reaction R01518.
9. 2-Phospho-D-glycerate <=> Phosphoenolpyruvate. 2-Phospho-D-glycerate <=> Phosphoenolpyruvate + H2O (R00658, EC 4.2.1.11). Catalysed by enolase 1/2/3: eno (ABXI76_35280).
10. Phosphoenolpyruvate <=> Pyruvate. ATP + Pyruvate <=> ADP + Phosphoenolpyruvate (R00200, EC 2.7.1.40). Catalysed by pyruvate kinase: pyk (ABXI76_10295), pyk (ABXI76_28860).

Reaction sequence 7 (genes listed for only part of it)
1. 2-Oxoglutarate + Enzyme N6-(lipoyl)lysine => [Dihydrolipoyllysine-residue succinyltransferase] S-succinyldihydrolipoyllysine. Reaction R00621 then R03316 or R01700.
2. [Dihydrolipoyllysine-residue succinyltransferase] S-succinyldihydrolipoyllysine => Succinyl-CoA + Enzyme N6-(dihydrolipoyl)lysine. Reaction R02570.
3. Enzyme N6-(dihydrolipoyl)lysine <=> Enzyme N6-(lipoyl)lysine. Enzyme N6-(dihydrolipoyl)lysine + NAD+ <=> Enzyme N6-(lipoyl)lysine + NADH + H+ (R07618, EC 1.8.1.4). Catalysed by dihydrolipoyl dehydrogenase: lpdA (ABXI76_27915).
Alternative to steps 1-2: 2-Oxoglutarate <=> Succinyl-CoA. 2 Reduced ferredoxin + Succinyl-CoA + CO2 + 2 H+ <=> 2 Oxidized ferredoxin + 2-Oxoglutarate + CoA (R01197, EC 1.2.7.11, 1.2.7.3). Catalysed by 2-oxoglutarate/2-oxoacid ferredoxin oxidoreductase subunit beta: ABXI76_14380.
4. Succinyl-CoA <=> Succinate. ATP + Succinate + CoA <=> ADP + Orthophosphate + Succinyl-CoA (R00405, EC 6.2.1.5). Catalysed by succinyl-CoA synthetase alpha subunit: sucD (ABXI76_13495); succinyl-CoA synthetase beta subunit: sucC (ABXI76_13500).
5. Succinate <=> Fumarate. Quinone + Succinate <=> Hydroquinone + Fumarate (R02164, EC 1.3.5.1). Catalysed by succinate dehydrogenase flavoprotein subunit: ABXI76_02145.
6. Fumarate <=> (S)-Malate. Reaction R01082.
7. (S)-Malate <=> Oxaloacetate. (S)-Malate + NAD+ <=> Oxaloacetate + NADH + H+ (R00342, EC 1.1.1.37). Catalysed by malate dehydrogenase: ABXI76_13440.

Reaction sequence 8 (genes listed for only part of it)
1. Acetyl-CoA + Oxaloacetate <=> Citrate. Reaction R00351.
2. Citrate <=> cis-Aconitate. Reaction R01325 (acnA), as in step 2 of reaction sequence 5.
3. cis-Aconitate <=> Isocitrate. Reaction R01900 (acnA), as in step 2 of reaction sequence 5.
4. Isocitrate <=> Glyoxylate. Isocitrate <=> Succinate + Glyoxylate (R00479, EC 4.1.3.1). Catalysed by isocitrate/methylisocitrate lyase: aceA (ABXI76_35350).
5. Acetyl-CoA + Glyoxylate <=> (S)-Malate. (S)-Malate + CoA <=> Acetyl-CoA + H2O + Glyoxylate (R00472, EC 2.3.3.9). Catalysed by malate synthase: aceB (ABXI76_05825), aceB (ABXI76_35355).
6. (S)-Malate <=> Oxaloacetate. Reaction R00342 (ABXI76_13440), as in step 7 of reaction sequence 7.

Reaction sequence 9
1. beta-D-Glucose 6-phosphate <=> D-Glucono-1,5-lactone 6-phosphate. beta-D-Glucose 6-phosphate + NADP+ <=> D-Glucono-1,5-lactone 6-phosphate + NADPH + H+ (R02736, EC 1.1.1.363, 1.1.1.49). Catalysed by glucose-6-phosphate 1-dehydrogenase: zwf (ABXI76_29230). Alternatively: beta-D-Glucose 6-phosphate + NAD+ <=> D-Glucono-1,5-lactone 6-phosphate + NADH + H+ (R10907, EC 1.1.1.363). Catalysed by glucose-6-phosphate 1-dehydrogenase: zwf.
2. D-Glucono-1,5-lactone 6-phosphate <=> 6-Phospho-D-gluconate. D-Glucono-1,5-lactone 6-phosphate + H2O <=> 6-Phospho-D-gluconate (R02035, EC 3.1.1.31). Catalysed by 6-phosphogluconolactonase: pgl (ABXI76_29220).
3. 6-Phospho-D-gluconate <=> D-Ribulose 5-phosphate. 6-Phospho-D-gluconate + NADP+ <=> D-Ribulose 5-phosphate + CO2 + NADPH + H+ (R01528, EC 1.1.1.44). Catalysed by 6-phosphogluconate dehydrogenase: gndA (ABXI76_02465), gnd (ABXI76_18525). Alternatively: 6-Phospho-D-gluconate + NAD+ <=> D-Ribulose 5-phosphate + CO2 + NADH + H+ (R10221, EC 1.1.1.343). Catalysed by 6-phosphogluconate dehydrogenase: gndA, gnd.

Reaction sequence 10 (genes listed for only part of it)
1. UDP <=> dUDP. Reaction R02018.
2. dUDP <=> dUTP. ATP + dUDP <=> ADP + dUTP (R02331, EC 2.7.4.6). Catalysed by nucleoside-diphosphate kinase: ndk (ABXI76_25775).
3. dUTP <=> dUMP. dUTP + H2O <=> dUMP + Diphosphate (R02100, EC 3.6.1.23). Catalysed by dUTP diphosphatase: dut (ABXI76_07960).
4. dUMP <=> dTMP. 5,10-Methylenetetrahydrofolate + dUMP + NADPH + H+ <=> Tetrahydrofolate + dTMP + NADP+ (R06613, EC 2.1.1.148). Catalysed by thymidylate synthase (FAD): thyX (ABXI76_08535).
5. dTMP <=> dTDP. ATP + dTMP <=> ADP + dTDP (R02094, EC 2.7.4.9). Catalysed by dTMP kinase: tmk (ABXI76_16540).
6. dTDP <=> dTTP. ATP + dTDP <=> ADP + dTTP (R02093, EC 2.7.4.6). Catalysed by nucleoside-diphosphate kinase: ndk.

Reaction sequence 11 (genes listed for only part of it)
1. Xanthine <=> Urate. Reaction R02103 or R02107.
2. Urate <=> 5-Hydroxyisourate. Urate + Oxygen + H2O <=> 5-Hydroxyisourate + Hydrogen peroxide (R02106, EC 1.7.3.3). Catalysed by urate oxidase: pucL (ABXI76_05860).
3. 5-Hydroxyisourate <=> 5-Hydroxy-2-oxo-4-ureido-2,5-dihydro-1H-imidazole-5-carboxylate. 5-Hydroxyisourate + H2O <=> 5-Hydroxy-2-oxo-4-ureido-2,5-dihydro-1H-imidazole-5-carboxylate (R06601, EC 3.5.2.17). Catalysed by 5-hydroxyisourate hydrolase: uraH (ABXI76_05865).
4. 5-Hydroxy-2-oxo-4-ureido-2,5-dihydro-1H-imidazole-5-carboxylate <=> (S)-Allantoin. Reaction R06604.
5. (S)-Allantoin <=> Allantoate. (S)-Allantoin + H2O <=> Allantoate (R02425, EC 3.5.2.5). Catalysed by allantoinase: allB (ABXI76_05785).
6. Allantoate <=> Urea. Allantoate + H2O <=> (S)-Ureidoglycolate + Urea (R02422, EC 3.5.3.4). Catalysed by allantoicase: alc (ABXI76_05780), alc (ABXI76_25535).

Reaction sequence 12
1. Glycine + Lipoylprotein <=> [Protein]-S8-aminomethyldihydrolipoyllysine + CO2 (R03425, EC 1.4.4.2). Catalysed by glycine cleavage system P protein (glycine dehydrogenase): gcvP (ABXI76_32035).
2. [Protein]-S8-aminomethyldihydrolipoyllysine + Tetrahydrofolate <=> Dihydrolipoylprotein + 5,10-Methylenetetrahydrofolate + Ammonia (R04125, EC 2.1.2.10). Catalysed by glycine cleavage system T protein (aminomethyltransferase): gcvT (ABXI76_09875).
3. Dihydrolipoylprotein <=> Lipoylprotein. Dihydrolipoylprotein + NAD+ <=> Lipoylprotein + NADH + H+ (R03815, EC 1.8.1.4). Catalysed by dihydrolipoyl dehydrogenase: lpdA.
4. From the substrate of step 2: Glycine + Tetrahydrofolate <=> Ammonia + 5,10-Methylenetetrahydrofolate. Glycine + Tetrahydrofolate + NAD+ <=> 5,10-Methylenetetrahydrofolate + Ammonia + CO2 + NADH + H+ (R01221, EC 1.4.1.27). Catalysed by glycine cleavage system P protein (glycine dehydrogenase): gcvP; dihydrolipoyl dehydrogenase: lpdA; glycine cleavage system T protein (aminomethyltransferase): gcvT; glycine cleavage system H protein: gcvH (ABXI76_09880).

Reaction sequence 13
1. Octanoyl-[acp] <=> [Lipoyl-carrier protein E2]-N6-octanoyl-L-lysine. Octanoyl-[acp] + Lipoyl-carrier protein E2 <=> [Lipoyl-carrier protein E2]-N6-octanoyl-L-lysine + Acyl-carrier protein (R12427, EC 2.3.1.181). Catalysed by lipoyl(octanoyl) transferase: lipB (ABXI76_27865).
2. [Lipoyl-carrier protein E2]-N6-octanoyl-L-lysine <=> Enzyme N6-(dihydrolipoyl)lysine. [Lipoyl-carrier protein E2]-N6-octanoyl-L-lysine + [Fe-S] cluster scaffold protein carrying a [4Fe-4S]2+ cluster + 2 S-Adenosyl-L-methionine + 2 Reduced [2Fe-2S] ferredoxin + 8 H+ <=> Enzyme N6-(dihydrolipoyl)lysine + [Fe-S] cluster scaffold protein + 2 Hydrogen sulfide + 4 Fe2+ + 2 L-Methionine + 2 5'-Deoxyadenosine + 2 Oxidized [2Fe-2S] ferredoxin (R12423, EC 2.8.1.8). Catalysed by lipoyl synthase: lipA (ABXI76_27860).
3. From the substrate of step 1: Octanoyl-[acp] <=> [Glycine cleavage system H]-N6-octanoyl-L-lysine. Octanoyl-[acp] + Glycine cleavage system H <=> [Glycine cleavage system H]-N6-octanoyl-L-lysine + Acyl-carrier protein (R12428, EC 2.3.1.181). Catalysed by lipoyl(octanoyl) transferase: lipB.
4. [Glycine cleavage system H]-N6-octanoyl-L-lysine <=> Dihydrolipoylprotein. [Glycine cleavage system H]-N6-octanoyl-L-lysine + [Fe-S] cluster scaffold protein carrying a [4Fe-4S]2+ cluster + 2 S-Adenosyl-L-methionine + 2 Reduced [2Fe-2S] ferredoxin + 8 H+ <=> Dihydrolipoylprotein + [Fe-S] cluster scaffold protein + 2 Hydrogen sulfide + 4 Fe2+ + 2 L-Methionine + 2 5'-Deoxyadenosine + 2 Oxidized [2Fe-2S] ferredoxin (R12424, EC 2.8.1.8). Catalysed by lipoyl synthase: lipA.

Reaction sequence 14 (genes listed for only part of it)
1. D-Fructose 6-phosphate <=> D-Glucosamine 6-phosphate. Reaction R00768.
2. D-Glucosamine 6-phosphate <=> alpha-D-Glucosamine 1-phosphate. alpha-D-Glucosamine 1-phosphate <=> D-Glucosamine 6-phosphate (R02060, EC 5.4.2.10). Catalysed by phosphoglucosamine mutase: glmM (ABXI76_13915).
3. alpha-D-Glucosamine 1-phosphate <=> N-Acetyl-alpha-D-glucosamine 1-phosphate. Acetyl-CoA + alpha-D-Glucosamine 1-phosphate <=> CoA + N-Acetyl-alpha-D-glucosamine 1-phosphate (R05332, EC 2.3.1.157). Catalysed by bifunctional UDP-N-acetylglucosamine pyrophosphorylase / glucosamine-1-phosphate N-acetyltransferase: glmU (ABXI76_22605).
4. N-Acetyl-alpha-D-glucosamine 1-phosphate <=> UDP-N-acetyl-alpha-D-glucosamine. UTP + N-Acetyl-alpha-D-glucosamine 1-phosphate <=> Diphosphate + UDP-N-acetyl-alpha-D-glucosamine (R00416, EC 2.7.7.23). Catalysed by bifunctional UDP-N-acetylglucosamine pyrophosphorylase / glucosamine-1-phosphate N-acetyltransferase: glmU.
5. UDP-N-acetyl-alpha-D-glucosamine <=> UDP-N-acetyl-3-(1-carboxyvinyl)-D-glucosamine. Phosphoenolpyruvate + UDP-N-acetyl-alpha-D-glucosamine <=> UDP-N-acetyl-3-(1-carboxyvinyl)-D-glucosamine + Orthophosphate (R00660, EC 2.5.1.7). Catalysed by UDP-N-acetylglucosamine 1-carboxyvinyltransferase: murA (ABXI76_23795).
6. UDP-N-acetyl-3-(1-carboxyvinyl)-D-glucosamine <=> UDP-N-acetylmuramate. Reaction R03191 or R03192.

Reaction sequence 15 (genes listed for only part of it)
1. D-Fructose 6-phosphate + D-Glyceraldehyde 3-phosphate <=> D-Erythrose 4-phosphate + D-Xylulose 5-phosphate. Reaction R01067.
2. D-Erythrose 4-phosphate + D-Fructose 6-phosphate <=> Sedoheptulose 7-phosphate + D-Glyceraldehyde 3-phosphate. Sedoheptulose 7-phosphate + D-Glyceraldehyde 3-phosphate <=> D-Erythrose 4-phosphate + D-Fructose 6-phosphate (R08575, EC 2.2.1.2). Catalysed by transaldolase: tal (ABXI76_29235).
3. Sedoheptulose 7-phosphate + D-Glyceraldehyde 3-phosphate <=> D-Ribose 5-phosphate + D-Xylulose 5-phosphate. Reaction R01641.
4. D-Xylulose 5-phosphate <=> D-Ribulose 5-phosphate. D-Ribulose 5-phosphate <=> D-Xylulose 5-phosphate (R01529, EC 5.1.3.1). Catalysed by ribulose-phosphate 3-epimerase: rpe (ABXI76_31620).
5. D-Ribulose 5-phosphate <=> D-Ribose 5-phosphate. D-Ribose 5-phosphate <=> D-Ribulose 5-phosphate (R01056, EC 5.3.1.6). Catalysed by ribose 5-phosphate isomerase B: ABXI76_25690.

Reaction sequence 16
1. alpha-D-Glucose <=> alpha-D-Glucose 6-phosphate. Reaction R02189 (ppgK), as in step 1 of reaction sequence 6.
2. alpha-D-Glucose 6-phosphate <=> D-Glucose 1-phosphate. D-Glucose 1-phosphate <=> alpha-D-Glucose 6-phosphate (R00959, EC 5.4.2.2). Catalysed by phosphoglucomutase: pgm (ABXI76_35370).
3. D-Glucose 1-phosphate <=> UDP-glucose. UTP + D-Glucose 1-phosphate <=> Diphosphate + UDP-glucose (R00289, EC 2.7.7.9). Catalysed by UTP--glucose-1-phosphate uridylyltransferase: galU (ABXI76_22070).

Reaction sequence 17 (genes listed for only part of it)
1. D-Galactose <=> alpha-D-Galactose (R10619, EC 5.1.3.3). Catalysed by aldose 1-epimerase: ABXI76_17135.
2. alpha-D-Galactose <=> alpha-D-Galactose 1-phosphate. ATP + alpha-D-Galactose <=> ADP + alpha-D-Galactose 1-phosphate (R01092, EC 2.7.1.6). Catalysed by galactokinase: galK (ABXI76_22535).
3. alpha-D-Galactose 1-phosphate + UDP-glucose <=> UDP-alpha-D-galactose + D-Glucose 1-phosphate. UDP-glucose + alpha-D-Galactose 1-phosphate <=> D-Glucose 1-phosphate + UDP-alpha-D-galactose (R00955, EC 2.7.7.12). Catalysed by UDPglucose--hexose-1-phosphate uridylyltransferase: galT (ABXI76_22525).
4. UDP-alpha-D-galactose <=> UDP-glucose. Reaction R00291.

Reaction sequence 18 (genes listed for only part of it)
1. 3-Methyl-2-oxobutanoic acid + Acetyl-CoA <=> alpha-Isopropylmalate. alpha-Isopropylmalate + CoA <=> Acetyl-CoA + 3-Methyl-2-oxobutanoic acid + H2O (R01213, EC 2.3.3.13). Catalysed by 2-isopropylmalate synthase: cimA (ABXI76_09560), leuA (ABXI76_26210).
2. alpha-Isopropylmalate => (2R,3S)-3-Isopropylmalate. alpha-Isopropylmalate <=> 2-Isopropylmaleate + H2O (R03968, EC 4.2.1.33). Catalysed by 3-isopropylmalate/(R)-2-methylmalate dehydratase large subunit: leuC (ABXI76_09260); 3-isopropylmalate/(R)-2-methylmalate dehydratase small subunit: leuD (ABXI76_09255). Then: (2R,3S)-3-Isopropylmalate <=> 2-Isopropylmaleate + H2O (R04001, EC 4.2.1.33). Catalysed by 3-isopropylmalate/(R)-2-methylmalate dehydratase large subunit: leuC; 3-isopropylmalate/(R)-2-methylmalate dehydratase small subunit: leuD.
3. (2R,3S)-3-Isopropylmalate <=> 4-Methyl-2-oxopentanoate. Reaction R04426 then R01652.

Reaction sequence 19
1. Pyruvate + Thiamin diphosphate => 2-(alpha-Hydroxyethyl)thiamine diphosphate. Pyruvate + Thiamin diphosphate <=> 2-(alpha-Hydroxyethyl)thiamine diphosphate + CO2 (R00014, EC 1.2.4.1, 2.2.1.6). Catalysed by pyruvate dehydrogenase E1 component: aceE (ABXI76_27900); acetolactate synthase I/III small subunit: ilvN.
2. 2-(alpha-Hydroxyethyl)thiamine diphosphate + Enzyme N6-(lipoyl)lysine <=> [Dihydrolipoyllysine-residue acetyltransferase] S-acetyldihydrolipoyllysine + Thiamin diphosphate (R03270, EC 1.2.4.1). Catalysed by pyruvate dehydrogenase E1 component: aceE.
3. [Dihydrolipoyllysine-residue acetyltransferase] S-acetyldihydrolipoyllysine => Acetyl-CoA + Enzyme N6-(dihydrolipoyl)lysine. Acetyl-CoA + Enzyme N6-(dihydrolipoyl)lysine <=> CoA + [Dihydrolipoyllysine-residue acetyltransferase] S-acetyldihydrolipoyllysine (R02569, EC 2.3.1.12). Catalysed by pyruvate dehydrogenase E2 component (dihydrolipoyllysine-residue acetyltransferase): sucB (ABXI76_27910).
Alternative to steps 1-3: Pyruvate <=> Acetyl-CoA. Pyruvate + CoA + NAD+ <=> Acetyl-CoA + CO2 + NADH + H+ (R00209, EC 1.2.1.104). Catalysed by pyruvate dehydrogenase E1 component: aceE; dihydrolipoyl dehydrogenase: lpdA; pyruvate dehydrogenase E2 component (dihydrolipoyllysine-residue acetyltransferase): sucB. Alternatively: 2 Reduced ferredoxin + Acetyl-CoA + CO2 + 2 H+ <=> 2 Oxidized ferredoxin + Pyruvate + CoA (R01196, EC 1.2.7.11). Catalysed by 2-oxoglutarate/2-oxoacid ferredoxin oxidoreductase subunit beta: ABXI76_14380.
4. Enzyme N6-(dihydrolipoyl)lysine <=> Enzyme N6-(lipoyl)lysine. Reaction R07618 (lpdA), as in step 3 of reaction sequence 7.

Reaction sequence 20 (genes listed for only part of it)
1. L-Ornithine <=> L-Glutamate 5-semialdehyde. L-Ornithine + 2-Oxoglutarate <=> L-Glutamate 5-semialdehyde + L-Glutamate (R00667, EC 2.6.1.13). Catalysed by ornithine--oxo-acid transaminase: rocD (ABXI76_22120).
2. L-Glutamate 5-semialdehyde <=> (S)-1-Pyrroline-5-carboxylate. L-Glutamate 5-semialdehyde <=> (S)-1-Pyrroline-5-carboxylate + H2O (R03314). Non-enzymatic.
3. (S)-1-Pyrroline-5-carboxylate <=> L-Proline. L-Proline + NAD+ <=> (S)-1-Pyrroline-5-carboxylate + NADH + H+ (R01248, EC 1.5.1.2). Catalysed by pyrroline-5-carboxylate reductase: proC (ABXI76_20820). Alternatively: L-Proline + NADP+ <=> (S)-1-Pyrroline-5-carboxylate + NADPH + H+ (R01251, EC 1.5.1.2). Catalysed by pyrroline-5-carboxylate reductase: proC.
4. L-Proline <=> (S)-1-Pyrroline-5-carboxylate. Reaction R01253.

Reaction sequence 21 (genes listed for only part of it)
1. IMP <=> N6-(1,2-Dicarboxyethyl)-AMP. Reaction R01135.
2. N6-(1,2-Dicarboxyethyl)-AMP <=> AMP. N6-(1,2-Dicarboxyethyl)-AMP <=> Fumarate + AMP (R01083, EC 4.3.2.2). Catalysed by adenylosuccinate lyase: purB.
3. AMP => ADP. Reaction R00127 or R00333.
4. ADP <=> ATP. ATP + NDP <=> ADP + Nucleoside triphosphate (R00331, EC 2.7.4.6). Catalysed by nucleoside-diphosphate kinase: ndk.

Reaction sequence 22 (genes listed for only part of it)
1. Acetyl-CoA <=> Pyruvate. Reaction R01196 (ABXI76_14380), as in the alternative to steps 1-3 of reaction sequence 19.
2. Pyruvate <=> Phosphoenolpyruvate. ATP + Pyruvate + Orthophosphate <=> AMP + Phosphoenolpyruvate + Diphosphate (R00206, EC 2.7.9.1). Catalysed by pyruvate, orthophosphate dikinase: ppdK (ABXI76_26410).
3. Phosphoenolpyruvate <=> Oxaloacetate. Orthophosphate + Oxaloacetate <=> H2O + Phosphoenolpyruvate + CO2 (R00345, EC 4.1.1.31). Catalysed by phosphoenolpyruvate carboxylase: ppc (ABXI76_22580).
4. Oxaloacetate <=> (S)-Malate. Reaction R00342 (ABXI76_13440), as in step 7 of reaction sequence 7.
5. (S)-Malate <=> Fumarate. Reaction R01082.
6. Fumarate <=> Succinate. Reaction R02164 (ABXI76_02145), as in step 5 of reaction sequence 7.
7. Succinate <=> Succinyl-CoA. Reaction R00405 (sucD, sucC), as in step 4 of reaction sequence 7.
8. Succinyl-CoA <=> 2-Oxoglutarate. Reaction R01197 (ABXI76_14380), as in the alternative to steps 1-2 of reaction sequence 7.
9. 2-Oxoglutarate <=> Isocitrate. Reaction R00267 (ABXI76_04880), as in step 3 of reaction sequence 5.
10. Isocitrate <=> cis-Aconitate. Reaction R01900 (acnA), as in step 2 of reaction sequence 5.
11. cis-Aconitate <=> Citrate. Reaction R01325 (acnA), as in step 2 of reaction sequence 5.
12. Citrate <=> (3S)-Citryl-CoA. Reaction R01322.
13. (3S)-Citryl-CoA <=> Oxaloacetate + Acetyl-CoA. Reaction R00354.

Reaction sequence 23 (genes listed for only part of it)
1. L-Glutamate <=> L-Glutamyl-tRNA(Glu). tRNA(Glu) + L-Glutamate + ATP <=> L-Glutamyl-tRNA(Glu) + Diphosphate + AMP (R05578, EC 6.1.1.17). Catalysed by glutamyl-tRNA synthetase: gltX (ABXI76_09300).
2. L-Glutamyl-tRNA(Glu) <=> (S)-4-Amino-5-oxopentanoate. Reaction R04109.
3. (S)-4-Amino-5-oxopentanoate <=> 5-Aminolevulinate. 5-Aminolevulinate <=> (S)-4-Amino-5-oxopentanoate (R02272, EC 5.4.3.8). Catalysed by glutamate-1-semialdehyde 2,1-aminomutase: hemL (ABXI76_21140).
4. 5-Aminolevulinate <=> Porphobilinogen. 2 5-Aminolevulinate <=> Porphobilinogen + 2 H2O (R00036, EC 4.2.1.24). Catalysed by porphobilinogen synthase: hemB (ABXI76_20920).
5. Porphobilinogen <=> Hydroxymethylbilane. 4 Porphobilinogen + H2O <=> Hydroxymethylbilane + 4 Ammonia (R00084, EC 2.5.1.61). Catalysed by hydroxymethylbilane synthase: hemC (ABXI76_20910).

This pathway is Metabolic pathways - Streptomyces parvus.
KEGG pathway spaz01100
Class: Pathway map
